sf301 (PaulineGHG/aucomana): benzimidazolyl adenosylcobamide biosynthesis from adenosylcobinamide-GDP
Organism: an organism or community that the file does not name
3 reactions and 4 genes.

1. RXN-19298
   β-nicotinate D-ribonucleotide + benzimidazole -> benzimidazole ribotide phosphate + nicotinate + H+  (cytosol)
   Genes: (SF2059) or (SF1124)

2. cobalamin 5-phosphate synthase
   adenosylcobinamide-GDP + benzimidazole ribotide phosphate -> Coα-[α-(benzimidazolyl)]-Coβ-adenosylcobamide 5'-phosphate + GMP + H+  (cytosol)
   Genes: SF2060

3. RXN-19326
   Coα-[α-(benzimidazolyl)]-Coβ-adenosylcobamide 5'-phosphate + H2O -> Coα-[α-(benzimidazolyl)]-Coβ-adenosylcobamide + phosphate  (cytosol)
   Genes: SF0643

Genes: SF2059, SF1124, SF2060, SF0643